# Naphthalene degradation - Marivivens sp. LCG002
KEGG pathway malc00626
Organism: Marivivens sp. LCG002 (Prokaryotes > Bacteria > Alphaproteobacteria > Marivivens)
Projected from a reference pathway through KEGG orthologs, so not all of it need apply to this organism.
Class: Metabolism > Xenobiotics biodegradation and metabolism

[Reactions]
  1-Hydroxymethylnaphthalene => 1-Naphthaldehyde. 1-Hydroxymethylnaphthalene + NAD+ <=> 1-Naphthaldehyde + NADH + H+ (R06917, EC 1.1.1.1). Catalysed by S-(hydroxymethyl)glutathione dehydrogenase / alcohol dehydrogenase: QQG91_00325.
  (2-Naphthyl)methanol => 2-Naphthaldehyde. (2-Naphthyl)methanol + NAD+ <=> 2-Naphthaldehyde + NADH + H+ (R06927, EC 1.1.1.1). Catalysed by S-(hydroxymethyl)glutathione dehydrogenase / alcohol dehydrogenase: QQG91_00325.
